Lipopolysaccharide Biosynthesis / Recycling in Coxiella burnetii RSA 493
Subsystem of Coxiella_burnetii_RSA_493_SEED_model (dengxiao01/model_contorl), a genome-scale metabolic model of Coxiella burnetii RSA 493. It holds 7 reactions and 3 genes.
The model file names no subsystems; reactions are grouped by the subsystem or pathway that their identifiers have in BiGG, VMH, KEGG or MetaCyc, so a group may be only a fragment of its pathway.

- H(+) + ADP + lipid IVA (E. coli) <-> ATP + lipid A disaccharide (E. coli) in the cytoplasm. mnxr104762c3 (EC 2.7.1.130), encoded by peg.820.
- H(+) + ADP + phospho-heptosyl-phospho-heptosyl-heptosyl-Kdo2-lipidA <-> ATP + inner core oligosaccharide-lipid A in the cytoplasm. mnxr138512c3, no gene assigned.
- ADP-L-glycero-beta-D-manno-heptose + phospho-heptosyl-heptosyl-Kdo2-lipidA <-> H(+) + ADP + inner core oligosaccharide-lipid A in the cytoplasm. mnxr100606c3, no gene assigned.
- D-arabinose 5-phosphate + phosphoenolpyruvate + H2O -> 3-deoxy-alpha-D-manno-2-octulosonate-8-phosphate + phosphate in the cytoplasm. mnxr152039c3 (EC 2.5.1.55, 4.1.2.16), encoded by peg.1601.
- 3-deoxy-alpha-D-manno-2-octulosonate-8-phosphate + H2O -> 3-deoxy-D-manno-octulosonate + phosphate in the cytoplasm. mnxr152025c3 (EC 3.1.3.45), encoded by peg.719.
- ADP-D-glycero-beta-D-manno-heptose <-> ADP-L-glycero-beta-D-manno-heptose in the cytoplasm. mnxr192676c3 (EC 5.1.3.20), no gene assigned.
- ADP-L-glycero-beta-D-manno-heptose + alpha-Kdo-(2->4)-alpha-Kdo-(2->6)-lipid A <-> H(+) + L-alpha-D-Hep-(1->5)-[alpha-Kdo-(2->4)]-alpha-Kdo-(2->6)-lipid A + ADP in the cytoplasm. mnxr100602c3 (EC 2.4.-.-), no gene assigned.